Microbial metabolism in diverse environments - Undibacterium sp. YM2
KEGG pathway uny01120
Organism: Undibacterium sp. YM2 (Prokaryotes > Bacteria > Betaproteobacteria > Undibacterium)
The steps and any description are KEGG's general ones. This genome's genes are matched to them by orthology.
Only part of this genome's gene assignments is listed here.
Class: Pathway map

[Methylcitrate cycle (module M00982, complete in this genome)]
1) Oxaloacetate + Propanoyl-CoA <=> 2-Methylcitrate. 2-Methylcitrate + CoA <=> Propanoyl-CoA + Oxaloacetate + H2O (R00931, EC 2.3.3.5). Catalysed by 2-methylcitrate synthase: UNDYM_3257.
2) 2-Methylcitrate <=> 2-Methyl-trans-aconitate. 2-Methylcitrate <=> 2-Methyl-trans-aconitate + H2O (R11263, EC 4.2.1.117). Catalysed by 2-methylcitrate dehydratase (2-methyl-trans-aconitate forming): acnM (UNDYM_3255).
3) 2-Methyl-trans-aconitate <=> (Z)-But-2-ene-1,2,3-tricarboxylate (R11264, EC 5.3.3.-). Catalysed by 2-methylaconitate isomerase: UNDYM_3254.
4) (Z)-But-2-ene-1,2,3-tricarboxylate <=> (2S,3R)-3-Hydroxybutane-1,2,3-tricarboxylate. (2S,3R)-3-Hydroxybutane-1,2,3-tricarboxylate <=> (Z)-But-2-ene-1,2,3-tricarboxylate + H2O (R04425, EC 4.2.1.99). Catalysed by aconitate hydratase A / 2-methylisocitrate dehydratase: acnA (UNDYM_2805).
5) (2S,3R)-3-Hydroxybutane-1,2,3-tricarboxylate <=> Succinate. (2S,3R)-3-Hydroxybutane-1,2,3-tricarboxylate <=> Pyruvate + Succinate (R00409, EC 4.1.3.30). Catalysed by isocitrate/methylisocitrate lyase: aceA (UNDYM_2944); methylisocitrate lyase: prpB (UNDYM_3258).
6) Succinate <=> Fumarate. Quinone + Succinate <=> Hydroquinone + Fumarate (R02164, EC 1.3.5.1). Catalysed by succinate dehydrogenase flavoprotein subunit: sdhA (UNDYM_2798); succinate dehydrogenase iron-sulfur subunit: sdhB (UNDYM_2797); succinate dehydrogenase cytochrome b subunit: sdhC (UNDYM_2800); succinate dehydrogenase membrane anchor subunit: sdhD (UNDYM_2799).
7) Fumarate <=> (S)-Malate. (S)-Malate <=> Fumarate + H2O (R01082, EC 4.2.1.2). Catalysed by fumarate hydratase, class II: fumC (UNDYM_4392).
8) (S)-Malate <=> Oxaloacetate. (S)-Malate + NAD+ <=> Oxaloacetate + NADH + H+ (R00342, EC 1.1.1.37). Catalysed by malate dehydrogenase: mdH (UNDYM_2802).

[Pentose phosphate pathway, non-oxidative phase, fructose-6P => ribose-5P (module M00007, complete in this genome)]
1) D-Fructose 6-phosphate + D-Glyceraldehyde 3-phosphate <=> D-Erythrose 4-phosphate + D-Xylulose 5-phosphate (R01067, EC 2.2.1.1). Catalysed by transketolase: tktA (UNDYM_1843).
2) D-Erythrose 4-phosphate + D-Fructose 6-phosphate <=> Sedoheptulose 7-phosphate + D-Glyceraldehyde 3-phosphate. Sedoheptulose 7-phosphate + D-Glyceraldehyde 3-phosphate <=> D-Erythrose 4-phosphate + D-Fructose 6-phosphate (R08575, EC 2.2.1.2). Catalysed by transaldolase: tal (UNDYM_1874).
3) Sedoheptulose 7-phosphate + D-Glyceraldehyde 3-phosphate <=> D-Ribose 5-phosphate + D-Xylulose 5-phosphate (R01641, EC 2.2.1.1). Catalysed by transketolase: tktA.
4) D-Xylulose 5-phosphate <=> D-Ribulose 5-phosphate. D-Ribulose 5-phosphate <=> D-Xylulose 5-phosphate (R01529, EC 5.1.3.1). Catalysed by ribulose-phosphate 3-epimerase: rpe (UNDYM_4807).
5) D-Ribulose 5-phosphate <=> D-Ribose 5-phosphate. D-Ribose 5-phosphate <=> D-Ribulose 5-phosphate (R01056, EC 5.3.1.6). Catalysed by ribose 5-phosphate isomerase A: rpiA (UNDYM_2907).

[Entner-Doudoroff pathway, glucose-6P => glyceraldehyde-3P + pyruvate (module M00008, complete in this genome)]
1) beta-D-Glucose 6-phosphate <=> D-Glucono-1,5-lactone 6-phosphate. beta-D-Glucose 6-phosphate + NADP+ <=> D-Glucono-1,5-lactone 6-phosphate + NADPH + H+ (R02736, EC 1.1.1.363, 1.1.1.49). Catalysed by glucose-6-phosphate 1-dehydrogenase: zwf (UNDYM_3321).
2) D-Glucono-1,5-lactone 6-phosphate <=> 6-Phospho-D-gluconate. D-Glucono-1,5-lactone 6-phosphate + H2O <=> 6-Phospho-D-gluconate (R02035, EC 3.1.1.31). Catalysed by 6-phosphogluconolactonase: pgl (UNDYM_3322).
3) 6-Phospho-D-gluconate <=> 2-Dehydro-3-deoxy-6-phospho-D-gluconate. 6-Phospho-D-gluconate <=> 2-Dehydro-3-deoxy-6-phospho-D-gluconate + H2O (R02036, EC 4.2.1.12). Catalysed by phosphogluconate dehydratase: edd (UNDYM_3320).
4) 2-Dehydro-3-deoxy-6-phospho-D-gluconate <=> D-Glyceraldehyde 3-phosphate + Pyruvate (R05605, EC 4.1.2.14). Catalysed by 2-dehydro-3-deoxyphosphogluconate aldolase / (4S)-4-hydroxy-2-oxoglutarate aldolase: eda (UNDYM_3319).

[Assimilatory sulfate reduction, sulfate => H2S (module M00176, complete in this genome)]
1) Sulfate <=> Adenylyl sulfate. ATP + Sulfate <=> Diphosphate + Adenylyl sulfate (R00529, EC 2.7.7.4). Catalysed by sulfate adenylyltransferase subunit 1: cysN (UNDYM_3019); sulfate adenylyltransferase subunit 2: cysD (UNDYM_3018).
2) Adenylyl sulfate <=> 3'-Phosphoadenylyl sulfate. ATP + Adenylyl sulfate <=> ADP + 3'-Phosphoadenylyl sulfate (R00509, EC 2.7.1.25). Catalysed by adenylylsulfate kinase: cysC-2 (UNDYM_2751), UNDYM_4865.
3) 3'-Phosphoadenylyl sulfate <=> Sulfite. Reaction R02021.
4) Sulfite <=> Hydrogen sulfide. Hydrogen sulfide + 3 NADP+ + 3 H2O <=> Sulfite + 3 NADPH + 3 H+ (R00858, EC 1.8.1.2). Catalysed by sulfite reductase (NADPH) hemoprotein beta-component: cysI (UNDYM_3015).

[Assimilatory nitrate reduction, nitrate => ammonia (module M00531, complete in this genome)]
1) Nitrate <=> Nitrite. Nitrite + Acceptor + H2O <=> Nitrate + Reduced acceptor (R00798, EC 1.7.99.-). Catalysed by nitrate reductase / nitrite oxidoreductase, alpha subunit: narG (UNDYM_4619); nitrate reductase / nitrite oxidoreductase, beta subunit: narH (UNDYM_4620); nitrate reductase gamma subunit: narI (UNDYM_4622).
2) Nitrite <=> Ammonia. Ammonia + 3 NAD+ + 2 H2O <=> Nitrite + 3 NADH + 3 H+ (R00787, EC 1.7.1.4). Catalysed by nitrite reductase [NAD(P)H] small subunit: UNDYM_1279; nitrite reductase [NAD(P)H] large subunit: UNDYM_1278. Alternatively: Ammonia + 3 NADP+ + 2 H2O <=> Nitrite + 3 NADPH + 3 H+ (R00789, EC 1.7.1.4). Catalysed by nitrite reductase [NAD(P)H] small subunit: UNDYM_1279; nitrite reductase [NAD(P)H] large subunit: UNDYM_1278.

[Reductive pentose phosphate cycle (Calvin cycle) (module M00165, partly present)]
1) CO2 + D-Ribulose 1,5-bisphosphate <=> 3-Phospho-D-glycerate. Reaction R00024.
2) 3-Phospho-D-glycerate <=> 3-Phospho-D-glyceroyl phosphate. ATP + 3-Phospho-D-glycerate <=> ADP + 3-Phospho-D-glyceroyl phosphate (R01512, EC 2.7.2.3). Catalysed by phosphoglycerate kinase: pgk (UNDYM_3867).
3) 3-Phospho-D-glyceroyl phosphate <=> D-Glyceraldehyde 3-phosphate. D-Glyceraldehyde 3-phosphate + Orthophosphate + NAD+ <=> 3-Phospho-D-glyceroyl phosphate + NADH + H+ (R01061, EC 1.2.1.12). Catalysed by glyceraldehyde 3-phosphate dehydrogenase (phosphorylating): hexC (UNDYM_1845).
4) D-Glyceraldehyde 3-phosphate <=> Glycerone phosphate (R01015, EC 5.3.1.1). Catalysed by triosephosphate isomerase (TIM): tpiA (UNDYM_3095).
5) D-Glyceraldehyde 3-phosphate + Glycerone phosphate <=> D-Fructose 1,6-bisphosphate. D-Fructose 1,6-bisphosphate <=> Glycerone phosphate + D-Glyceraldehyde 3-phosphate (R01068, EC 4.1.2.13). Catalysed by fructose-bisphosphate aldolase, class II: cbbA (UNDYM_3865).
6) D-Fructose 1,6-bisphosphate <=> D-Fructose 6-phosphate. D-Fructose 1,6-bisphosphate + H2O <=> D-Fructose 6-phosphate + Orthophosphate (R00762, EC 3.1.3.11). Catalysed by fructose-1,6-bisphosphatase I: fbp (UNDYM_3330).
7) D-Fructose 6-phosphate + D-Glyceraldehyde 3-phosphate <=> D-Erythrose 4-phosphate + D-Xylulose 5-phosphate. Reaction R01067 (tktA), as in step 1 of module M00007.
8) D-Erythrose 4-phosphate + Glycerone phosphate <=> Sedoheptulose 1,7-bisphosphate. Sedoheptulose 1,7-bisphosphate <=> Glycerone phosphate + D-Erythrose 4-phosphate (R01829, EC 4.1.2.13). Catalysed by fructose-bisphosphate aldolase, class II: cbbA.
9) From the product of step 7: D-Erythrose 4-phosphate + D-Fructose 6-phosphate <=> Sedoheptulose 7-phosphate + D-Glyceraldehyde 3-phosphate. Reaction R08575 (tal), as in step 2 of module M00007.
10) From the product of step 8: Sedoheptulose 1,7-bisphosphate <=> Sedoheptulose 7-phosphate. Reaction R01845.
11) Sedoheptulose 7-phosphate + D-Glyceraldehyde 3-phosphate <=> D-Ribose 5-phosphate + D-Xylulose 5-phosphate. Reaction R01641 (tktA), as in step 3 of module M00007.
12) D-Ribose 5-phosphate <=> D-Ribulose 5-phosphate. Reaction R01056 (rpiA), as in step 5 of module M00007.
13) From the product of step 11: D-Xylulose 5-phosphate <=> D-Ribulose 5-phosphate. Reaction R01529 (rpe), as in step 4 of module M00007.
14) D-Ribulose 5-phosphate <=> D-Ribulose 1,5-bisphosphate. Reaction R01523.

[Pentose phosphate pathway (Pentose phosphate cycle) (module M00004, partly present)]
1) beta-D-Glucose 6-phosphate <=> D-Glucono-1,5-lactone 6-phosphate. Reaction R02736 (zwf), as in step 1 of module M00008. Alternatively: beta-D-Glucose 6-phosphate + NAD+ <=> D-Glucono-1,5-lactone 6-phosphate + NADH + H+ (R10907, EC 1.1.1.363). Catalysed by glucose-6-phosphate 1-dehydrogenase: zwf.
2) D-Glucono-1,5-lactone 6-phosphate <=> 6-Phospho-D-gluconate. Reaction R02035 (pgl), as in step 2 of module M00008.
3) 6-Phospho-D-gluconate <=> D-Ribulose 5-phosphate. Reaction R01528 or R10221.
4) D-Ribulose 5-phosphate <=> D-Xylulose 5-phosphate. Reaction R01529 (rpe), as in step 4 of module M00007.
5) From the product of step 3: D-Ribulose 5-phosphate <=> D-Ribose 5-phosphate. Reaction R01056 (rpiA), as in step 5 of module M00007.
6) D-Ribose 5-phosphate + D-Xylulose 5-phosphate <=> Sedoheptulose 7-phosphate + D-Glyceraldehyde 3-phosphate. Reaction R01641 (tktA), as in step 3 of module M00007.
7) Sedoheptulose 7-phosphate + D-Glyceraldehyde 3-phosphate <=> D-Erythrose 4-phosphate + D-Fructose 6-phosphate. Reaction R08575 (tal), as in step 2 of module M00007.
8) D-Erythrose 4-phosphate + D-Xylulose 5-phosphate <=> D-Fructose 6-phosphate + D-Glyceraldehyde 3-phosphate. Reaction R01067 (tktA), as in step 1 of module M00007.
9) D-Fructose 6-phosphate <=> alpha-D-Glucose 6-phosphate. alpha-D-Glucose 6-phosphate <=> D-Fructose 6-phosphate (R13199, EC 5.3.1.9). Catalysed by glucose-6-phosphate isomerase: pgi (UNDYM_1005), pgi (UNDYM_3318).
10) alpha-D-Glucose 6-phosphate <=> beta-D-Glucose 6-phosphate (R02739, EC 5.1.3.15, 5.3.1.9). Catalysed by glucose-6-phosphate 1-epimerase: yeaD (UNDYM_5709); glucose-6-phosphate isomerase: pgi.

[Reductive citrate cycle (Arnon-Buchanan cycle) (module M00173, partly present)]
1) Acetyl-CoA <=> Pyruvate. Reaction R01196 or R10866.
2) Pyruvate <=> Phosphoenolpyruvate. ATP + Pyruvate + H2O <=> AMP + Phosphoenolpyruvate + Orthophosphate (R00199, EC 2.7.9.2). Catalysed by pyruvate, water dikinase: ppsA (UNDYM_2517).
3) Phosphoenolpyruvate <=> Oxaloacetate. Orthophosphate + Oxaloacetate <=> H2O + Phosphoenolpyruvate + CO2 (R00345, EC 4.1.1.31). Catalysed by phosphoenolpyruvate carboxylase: ppc (UNDYM_3317).
4) Oxaloacetate <=> (S)-Malate. Reaction R00342 (mdH), as in step 8 of module M00982.
5) (S)-Malate <=> Fumarate. Reaction R01082 (fumC), as in step 7 of module M00982.
6) Fumarate <=> Succinate. Reaction R02164 (sdhA, sdhB, sdhC, sdhD), as in step 6 of module M00982.
7) Succinate <=> Succinyl-CoA. ATP + Succinate + CoA <=> ADP + Orthophosphate + Succinyl-CoA (R00405, EC 6.2.1.5). Catalysed by succinyl-CoA synthetase alpha subunit: sucD (UNDYM_0598); succinyl-CoA synthetase beta subunit: sucC (UNDYM_0597).
8) Succinyl-CoA <=> 2-Oxoglutarate. Reaction R01197.
9) 2-Oxoglutarate <=> Isocitrate. Isocitrate + NADP+ <=> 2-Oxoglutarate + CO2 + NADPH + H+ (R00267, EC 1.1.1.42). Catalysed by isocitrate dehydrogenase: icd (UNDYM_1808).
10) Isocitrate <=> cis-Aconitate. Isocitrate <=> cis-Aconitate + H2O (R01900, EC 4.2.1.3). Catalysed by aconitate hydratase A / 2-methylisocitrate dehydratase: acnA.
11) cis-Aconitate <=> Citrate. Citrate <=> cis-Aconitate + H2O (R01325, EC 4.2.1.3). Catalysed by aconitate hydratase A / 2-methylisocitrate dehydratase: acnA.
12) Citrate <=> (3S)-Citryl-CoA. Reaction R01322.
13) (3S)-Citryl-CoA <=> Oxaloacetate + Acetyl-CoA. Reaction R00354.

[Further reactions]
* Acetyl-CoA <=> Malonyl-CoA. ATP + Acetyl-CoA + HCO3- <=> ADP + Orthophosphate + Malonyl-CoA (R00742, EC 6.4.1.2). Catalysed by acetyl-CoA carboxylase, biotin carboxylase subunit: accC (UNDYM_4517); acetyl-CoA carboxylase carboxyl transferase subunit alpha: accA (UNDYM_2849); acetyl-CoA carboxylase carboxyl transferase subunit beta: accD (UNDYM_2936); acetyl-CoA carboxylase biotin carboxyl carrier protein: fabE (UNDYM_4518).
* Acetoacetyl-CoA <=> (R)-3-Hydroxybutanoyl-CoA. (R)-3-Hydroxybutanoyl-CoA + NADP+ <=> Acetoacetyl-CoA + NADPH + H+ (R01977, EC 1.1.1.36). Catalysed by acetoacetyl-CoA reductase: phbB-1 (UNDYM_2812).
* Oxaloacetate + Acetyl-CoA <=> Citrate. Citrate + CoA <=> Acetyl-CoA + H2O + Oxaloacetate (R00351, EC 2.3.3.1, 2.3.3.5). Catalysed by citrate synthase: UNDYM_5130; 2-methylcitrate synthase: UNDYM_3257.
* Isocitrate <=> Oxalosuccinate. Isocitrate + NADP+ <=> Oxalosuccinate + NADPH + H+ (R01899, EC 1.1.1.42). Catalysed by isocitrate dehydrogenase: icd.
* Oxalosuccinate <=> 2-Oxoglutarate. Oxalosuccinate <=> 2-Oxoglutarate + CO2 (R00268, EC 1.1.1.42). Catalysed by isocitrate dehydrogenase: icd.
* 2-Oxoglutarate <=> L-Glutamate. L-Glutamate + NADP+ + H2O <=> 2-Oxoglutarate + Ammonia + NADPH + H+ (R00248, EC 1.4.1.13, 1.4.1.3). Catalysed by glutamate dehydrogenase (NAD(P)+): gdhA (UNDYM_4791); glutamate synthase (NADPH) large chain: gltB (UNDYM_4943); glutamate synthase (NADPH) small chain: gltD (UNDYM_4942).
* 5-Oxopentanoate <=> Glutarate. 5-Oxopentanoate + NAD+ + H2O <=> Glutarate + NADH + H+ (R02401, EC 1.2.1.20). Catalysed by succinate-semialdehyde dehydrogenase / glutarate-semialdehyde dehydrogenase: gabD (UNDYM_0883).
* Glutaryl-CoA <=> Crotonoyl-CoA. Glutaryl-CoA + Electron-transferring flavoprotein <=> Crotonoyl-CoA + Reduced electron-transferring flavoprotein + CO2 (R02488, EC 1.3.8.6). Catalysed by glutaryl-CoA dehydrogenase: gcdH (UNDYM_2177).
* L-Lysine <=> D-Lysine (R00460, EC 5.1.1.10). Catalysed by amino-acid racemase: ygeA (UNDYM_0541).
* Glycine <=> L-Serine. 5,10-Methylenetetrahydrofolate + Glycine + H2O <=> Tetrahydrofolate + L-Serine (R00945, EC 2.1.2.1). Catalysed by glycine hydroxymethyltransferase: glyA1 (UNDYM_1385).
* 2-Phospho-D-glycerate <=> Phosphoenolpyruvate. 2-Phospho-D-glycerate <=> Phosphoenolpyruvate + H2O (R00658, EC 4.2.1.11). Catalysed by enolase 1/2/3: eno (UNDYM_2159).
* Phenylacetic acid <=> Phenylacetyl-CoA. ATP + Phenylacetic acid + CoA <=> AMP + Diphosphate + Phenylacetyl-CoA (R02539, EC 6.2.1.30). Catalysed by phenylacetate-CoA ligase: paaK (UNDYM_1944).
* Phenylacetyl-CoA <=> 2-(1,2-Epoxy-1,2-dihydrophenyl)acetyl-CoA. Phenylacetyl-CoA + Oxygen + NADPH + H+ <=> 2-(1,2-Epoxy-1,2-dihydrophenyl)acetyl-CoA + H2O + NADP+ (R09838, EC 1.14.13.149). Catalysed by ring-1,2-phenylacetyl-CoA epoxidase subunit PaaA: paaA (UNDYM_1937); ring-1,2-phenylacetyl-CoA epoxidase subunit PaaB: paaB (UNDYM_1938); ring-1,2-phenylacetyl-CoA epoxidase subunit PaaC: paaI (UNDYM_1939); ring-1,2-phenylacetyl-CoA epoxidase subunit PaaE: paaE (UNDYM_1941).
* 2-(1,2-Epoxy-1,2-dihydrophenyl)acetyl-CoA <=> 2-Oxepin-2(3H)-ylideneacetyl-CoA (R09837, EC 5.3.3.18). Catalysed by 2-(1,2-epoxy-1,2-dihydrophenyl)acetyl-CoA isomerase: paaG (UNDYM_1942), paaG (UNDYM_3232).
* 2-Oxepin-2(3H)-ylideneacetyl-CoA <=> 3-Oxo-5,6-dehydrosuberyl-CoA semialdehyde. 2-Oxepin-2(3H)-ylideneacetyl-CoA + H2O <=> 3-Oxo-5,6-dehydrosuberyl-CoA semialdehyde (R09836, EC 3.3.2.12). Catalysed by oxepin-CoA hydrolase / 3-oxo-5,6-dehydrosuberyl-CoA semialdehyde dehydrogenase: UNDYM_1947.
* 3-Oxo-5,6-dehydrosuberyl-CoA semialdehyde <=> 3-Oxo-5,6-dehydrosuberyl-CoA. 3-Oxo-5,6-dehydrosuberyl-CoA semialdehyde + NADP+ + H2O <=> 3-Oxo-5,6-dehydrosuberyl-CoA + NADPH + H+ (R09820, EC 1.2.1.91). Catalysed by oxepin-CoA hydrolase / 3-oxo-5,6-dehydrosuberyl-CoA semialdehyde dehydrogenase: UNDYM_1947.
* 3-Oxo-5,6-dehydrosuberyl-CoA <=> 5-Carboxy-2-pentenoyl-CoA. 3-Oxo-5,6-dehydrosuberyl-CoA + CoA <=> 5-Carboxy-2-pentenoyl-CoA + Acetyl-CoA (R09839, EC 2.3.1.223). Catalysed by 2-(1,2-epoxy-1,2-dihydrophenyl)acetyl-CoA isomerase: paaG.
* 3-Oxoadipyl-CoA <=> Succinyl-CoA. Succinyl-CoA + Acetyl-CoA <=> CoA + 3-Oxoadipyl-CoA (R00829, EC 2.3.1.174). Catalysed by 3-oxoadipyl-CoA thiolase: UNDYM_1945.
* Acetate <=> Acetyl phosphate. ATP + Acetate <=> ADP + Acetyl phosphate (R00315, EC 2.7.2.1). Catalysed by acetate kinase: ackA (UNDYM_3348).
* 10-Formyltetrahydrofolate <=> 5,10-Methenyltetrahydrofolate. 5,10-Methenyltetrahydrofolate + H2O <=> 10-Formyltetrahydrofolate + H+ (R01655, EC 3.5.4.9). Catalysed by methylenetetrahydrofolate dehydrogenase (NADP+) / methenyltetrahydrofolate cyclohydrolase: folD (UNDYM_1308).
* 5,10-Methenyltetrahydrofolate <=> 5,10-Methylenetetrahydrofolate. 5,10-Methylenetetrahydrofolate + NADP+ <=> 5,10-Methenyltetrahydrofolate + NADPH (R01220, EC 1.5.1.5). Catalysed by methylenetetrahydrofolate dehydrogenase (NADP+) / methenyltetrahydrofolate cyclohydrolase: folD.
* 5,10-Methylenetetrahydrofolate <=> 5-Methyltetrahydrofolate. 5-Methyltetrahydrofolate + NAD+ <=> 5,10-Methylenetetrahydrofolate + NADH + H+ (R07168, EC 1.5.1.54). Catalysed by methylenetetrahydrofolate reductase (NADH): metF (UNDYM_0492).
* (2R)-3-Sulfolactate <=> 3-Sulfopyruvate. (2R)-3-Sulfolactate + NAD+ <=> 3-Sulfopyruvate + NADH + H+ (R07136, EC 1.1.1.37). Catalysed by malate dehydrogenase: mdH.
* D-Galactonate <=> 2-Dehydro-3-deoxy-D-galactonate. D-Galactonate <=> 2-Dehydro-3-deoxy-D-galactonate + H2O (R03033, EC 4.2.1.6). Catalysed by galactonate dehydratase: dgoD (UNDYM_2684).
* L-Aspartate <=> 4-Phospho-L-aspartate. ATP + L-Aspartate <=> ADP + 4-Phospho-L-aspartate (R00480, EC 2.7.2.4). Catalysed by aspartate kinase: UNDYM_5789.
* 4-Phospho-L-aspartate <=> L-Aspartate 4-semialdehyde. L-Aspartate 4-semialdehyde + Orthophosphate + NADP+ <=> 4-Phospho-L-aspartate + NADPH + H+ (R02291, EC 1.2.1.11). Catalysed by aspartate-semialdehyde dehydrogenase: asd (UNDYM_1985), asd (UNDYM_5401).
* 5-Carboxymethyl-2-hydroxymuconate <=> 5-Carboxy-2-oxohept-3-enedioate (R04379, EC 5.3.3.10). Catalysed by 5-carboxymethyl-2-hydroxymuconate isomerase: hpcD (UNDYM_1155).
* 3-Oxopropanoate <=> Acetyl-CoA. 3-Oxopropanoate + CoA + NAD+ <=> Acetyl-CoA + CO2 + NADH + H+ (R00705, EC 1.2.1.18, 1.2.1.27). Catalysed by malonate-semialdehyde dehydrogenase (acetylating) / methylmalonate-semialdehyde dehydrogenase: mmsA (UNDYM_1258), mmsA (UNDYM_3767), mmsA (UNDYM_5532).
* 3-Oxopropanoate <=> Acetyl-CoA. 3-Oxopropanoate + CoA + NADP+ <=> Acetyl-CoA + CO2 + NADPH + H+ (R00706, EC 1.2.1.18). Catalysed by malonate-semialdehyde dehydrogenase (acetylating) / methylmalonate-semialdehyde dehydrogenase: mmsA.
* (S)-Malate <=> Pyruvate + CO2. (S)-Malate + NADP+ <=> Pyruvate + CO2 + NADPH + H+ (R00216, EC 1.1.1.40). Catalysed by malate dehydrogenase (oxaloacetate-decarboxylating)(NADP+): maeB (UNDYM_1932).
* 3-(Methylthio)propanoyl-CoA <=> 3-(Methylthio)acryloyl-CoA. 3-(Methylthio)propanoyl-CoA + Acceptor <=> 3-(Methylthio)acryloyl-CoA + Reduced acceptor (R11130, EC 1.3.99.41). Catalysed by 3-(methylsulfanyl)propanoyl-CoA dehydrogenase: UNDYM_0723.
* Nitrate <=> Nitrite. Nitrate + Hydroquinone <=> Nitrite + Quinone + H2O (R09497, EC 1.7.5.1). Catalysed by nitrate reductase / nitrite oxidoreductase, alpha subunit: narG; nitrate reductase / nitrite oxidoreductase, beta subunit: narH; nitrate reductase gamma subunit: narI.
* Thiosulfate <=> Sulfate. Thiosulfate + 5 H2O + 8 Ferricytochrome c <=> 2 Sulfate + 8 Ferrocytochrome c + 10 H+ (R10151). Catalysed by L-cysteine S-thiosulfotransferase: UNDYM_3680; S-sulfosulfanyl-L-cysteine sulfohydrolase: soxB (UNDYM_3679); sulfane dehydrogenase subunit SoxC: soxC (UNDYM_3685); sulfur-oxidizing protein SoxZ: soxZ (UNDYM_3682).
* Glycolate <=> Glyoxylate. Glycolate + Oxygen <=> Glyoxylate + Hydrogen peroxide (R00475, EC 1.1.3.15). Catalysed by glycolate dehydrogenase FAD-linked subunit: glcD (UNDYM_0898); glycolate dehydrogenase FAD-binding subunit: glcE (UNDYM_0899); glycolate dehydrogenase iron-sulfur subunit: glcF (UNDYM_0900).
* Glycolate <=> Glyoxylate. Glycolate + Acceptor <=> Glyoxylate + Reduced acceptor (R00476, EC 1.1.99.14). Catalysed by glycolate dehydrogenase FAD-linked subunit: glcD; glycolate dehydrogenase FAD-binding subunit: glcE; glycolate dehydrogenase iron-sulfur subunit: glcF.
* Fumarate + Acetoacetate <=> 4-Fumarylacetoacetate. Acetoacetate + Fumarate <=> 4-Fumarylacetoacetate + H2O (R01364, EC 3.7.1.2). Catalysed by fumarylacetoacetase: fahA (UNDYM_0266).
* (S)-Malate <=> Glyoxylate. (S)-Malate + CoA <=> Acetyl-CoA + H2O + Glyoxylate (R00472, EC 2.3.3.9). Catalysed by malate synthase: aceB (UNDYM_3227).
* Pyruvate <=> Acetyl-CoA. Pyruvate + CoA + NAD+ <=> Acetyl-CoA + CO2 + NADH + H+ (R00209, EC 1.2.1.104). Catalysed by pyruvate dehydrogenase E1 component: aceE (UNDYM_1310); dihydrolipoyl dehydrogenase: lpdA (UNDYM_1312), odhL (UNDYM_2791); pyruvate dehydrogenase E2 component (dihydrolipoyllysine-residue acetyltransferase): UNDYM_1311.
* Succinate semialdehyde <=> Succinate. Succinate semialdehyde + NAD+ + H2O <=> Succinate + NADH + H+ (R00713, EC 1.2.1.16). Catalysed by succinate-semialdehyde dehydrogenase / glutarate-semialdehyde dehydrogenase: gabD.
* Succinate semialdehyde <=> Succinate. Succinate semialdehyde + NADP+ + H2O <=> Succinate + NADPH + H+ (R00714, EC 1.2.1.16, 1.2.1.79). Catalysed by succinate-semialdehyde dehydrogenase / glutarate-semialdehyde dehydrogenase: gabD.
* Oxaloacetate <=> Phosphoenolpyruvate. GTP + Oxaloacetate <=> GDP + Phosphoenolpyruvate + CO2 (R00431, EC 4.1.1.32). Catalysed by phosphoenolpyruvate carboxykinase (GTP): pckG (UNDYM_5584).
* Oxaloacetate <=> Phosphoenolpyruvate. ITP + Oxaloacetate <=> IDP + Phosphoenolpyruvate + CO2 (R00726, EC 4.1.1.32). Catalysed by phosphoenolpyruvate carboxykinase (GTP): pckG.
* L-Glutamate <=> L-Glutamine. 2 L-Glutamate + NADP+ <=> L-Glutamine + 2-Oxoglutarate + NADPH + H+ (R00114, EC 1.4.1.13). Catalysed by glutamate synthase (NADPH) large chain: gltB; glutamate synthase (NADPH) small chain: gltD.
* L-Glutamate <=> 2-Oxoglutarate. L-Glutamate + NAD+ + H2O <=> 2-Oxoglutarate + Ammonia + NADH + H+ (R00243, EC 1.4.1.3). Catalysed by glutamate dehydrogenase (NAD(P)+): gdhA.
* 2-Oxoglutarate <=> Succinyl-CoA. 2-Oxoglutarate + CoA + NAD+ <=> Succinyl-CoA + CO2 + NADH + H+ (R08549, EC 1.2.1.105). Catalysed by 2-oxoglutarate dehydrogenase E1 component: sucA (UNDYM_2794); dihydrolipoyl dehydrogenase: lpdA, odhL; 2-oxoglutarate dehydrogenase E2 component (dihydrolipoamide succinyltransferase): sucB (UNDYM_2793).
* L-Glutamate <=> L-Glutamyl-tRNA(Glu). tRNA(Glu) + L-Glutamate + ATP <=> L-Glutamyl-tRNA(Glu) + Diphosphate + AMP (R05578, EC 6.1.1.17). Catalysed by glutamyl-tRNA synthetase: gltX (UNDYM_3156).
* L-Glutamyl-tRNA(Glu) <=> (S)-4-Amino-5-oxopentanoate. L-Glutamyl-tRNA(Glu) + NADPH + H+ <=> (S)-4-Amino-5-oxopentanoate + tRNA(Glu) + NADP+ (R04109, EC 1.2.1.70). Catalysed by glutamyl-tRNA reductase: hemA (UNDYM_4856).
* (S)-4-Amino-5-oxopentanoate <=> 5-Aminolevulinate. 5-Aminolevulinate <=> (S)-4-Amino-5-oxopentanoate (R02272, EC 5.4.3.8). Catalysed by glutamate-1-semialdehyde 2,1-aminomutase: hemL (UNDYM_0847).
* 5-Aminolevulinate <=> Porphobilinogen. 2 5-Aminolevulinate <=> Porphobilinogen + 2 H2O (R00036, EC 4.2.1.24). Catalysed by porphobilinogen synthase: hemB (UNDYM_0455).
* Porphobilinogen <=> Hydroxymethylbilane. 4 Porphobilinogen + H2O <=> Hydroxymethylbilane + 4 Ammonia (R00084, EC 2.5.1.61). Catalysed by hydroxymethylbilane synthase: hemC (UNDYM_2103).
* Uroporphyrinogen III <=> Precorrin 2. 2 S-Adenosyl-L-methionine + Uroporphyrinogen III <=> 2 S-Adenosyl-L-homocysteine + Precorrin 2 (R03194, EC 2.1.1.107). Catalysed by uroporphyrin-III C-methyltransferase: cobA-1 (UNDYM_3020).
* Isocitrate <=> Glyoxylate. Isocitrate <=> Succinate + Glyoxylate (R00479, EC 4.1.3.1). Catalysed by isocitrate/methylisocitrate lyase: aceA.
* D-Ribose 5-phosphate <=> 5-Phospho-alpha-D-ribose 1-diphosphate. ATP + D-Ribose 5-phosphate <=> AMP + 5-Phospho-alpha-D-ribose 1-diphosphate (R01049, EC 2.7.6.1). Catalysed by ribose-phosphate pyrophosphokinase: prsA (UNDYM_0609).
* L-Serine <=> 5,10-Methylenetetrahydromethanopterin. L-Serine + 5,6,7,8-Tetrahydromethanopterin <=> 5,10-Methylenetetrahydromethanopterin + Glycine + H2O (R09099, EC 2.1.2.1). Catalysed by glycine hydroxymethyltransferase: glyA1.
* 2-Phospho-D-glycerate <=> 3-Phospho-D-glycerate (R01518, EC 5.4.2.11). Catalysed by 2,3-bisphosphoglycerate-dependent phosphoglycerate mutase: gpmA (UNDYM_5196).
* alpha-D-Glucose 6-phosphate <=> beta-D-Fructose 6-phosphate (R02740, EC 5.3.1.9). Catalysed by glucose-6-phosphate isomerase: pgi.
* Homogentisate <=> 4-Maleylacetoacetate. Homogentisate + Oxygen <=> 4-Maleylacetoacetate (R02519, EC 1.13.11.5). Catalysed by homogentisate 1,2-dioxygenase: hmgA (UNDYM_0265).
* 4-Hydroxybenzoate <=> Phenol. 4-Hydroxybenzoate <=> Phenol + CO2 (R01238, EC 4.1.1.61). Catalysed by flavin prenyltransferase: ubiX (UNDYM_4900).
* Formate <=> CO2. Formate + NAD+ <=> H+ + CO2 + NADH (R00519, EC 1.17.1.9). Catalysed by formate dehydrogenase major subunit: fdsA (UNDYM_3763).
* 4-Hydroxybenzoate <=> 4-Hydroxybenzoyl-CoA. 4-Hydroxybenzoyl-CoA + H2O <=> 4-Hydroxybenzoate + CoA (R01301, EC 3.1.2.23). Catalysed by 4-hydroxybenzoyl-CoA thioesterase: UNDYM_2174.
* S-(Hydroxymethyl)glutathione <=> S-Formylglutathione. S-(Hydroxymethyl)glutathione + NAD+ <=> S-Formylglutathione + NADH + H+ (R06983, EC 1.1.1.284). Catalysed by S-(hydroxymethyl)glutathione dehydrogenase / alcohol dehydrogenase: adhI (UNDYM_0351).
* S-Formylglutathione <=> Formate. S-Formylglutathione + H2O <=> Formate + Glutathione (R00527, EC 3.1.2.12). Catalysed by S-formylglutathione hydrolase: fghA (UNDYM_0350).
* L-Aspartate 4-semialdehyde <=> (2S,4S)-4-Hydroxy-2,3,4,5-tetrahydrodipicolinate. L-Aspartate 4-semialdehyde + Pyruvate <=> (2S,4S)-4-Hydroxy-2,3,4,5-tetrahydrodipicolinate + H2O (R10147, EC 4.3.3.7). Catalysed by 4-hydroxy-tetrahydrodipicolinate synthase: dapA (UNDYM_2922), dapA (UNDYM_4763), dapA (UNDYM_5614).
* Urea <=> HCO3- + Ammonia. Urea + 2 H2O <=> HCO3- + 2 Ammonia (R13420, EC 3.5.1.5). Catalysed by urease subunit alpha: ureC (UNDYM_2374); urease subunit beta: ureB (UNDYM_2373); urease subunit gamma: ureA (UNDYM_2372).
* Allantoate <=> (S)-Ureidoglycine. Allantoate + H2O <=> (S)-Ureidoglycine + Ammonia + CO2 (R02423, EC 3.5.3.9). Catalysed by allantoate deiminase: amaB (UNDYM_3644).
* D-Glucose 1-phosphate <=> UDP-glucose. UTP + D-Glucose 1-phosphate <=> Diphosphate + UDP-glucose (R00289, EC 2.7.7.9). Catalysed by UTP--glucose-1-phosphate uridylyltransferase: galU (UNDYM_2541).
* UDP-glucose <=> UDP-glucuronate. UDP-glucose + H2O + 2 NAD+ <=> UDP-glucuronate + 2 NADH + 2 H+ (R00286, EC 1.1.1.22). Catalysed by UDPglucose 6-dehydrogenase: udg2 (UNDYM_3572).
* Ethanol <=> Acetaldehyde. Ethanol + NAD+ <=> Acetaldehyde + NADH + H+ (R00754, EC 1.1.1.1). Catalysed by S-(hydroxymethyl)glutathione dehydrogenase / alcohol dehydrogenase: adhI.
* D-Fructose 1-phosphate <=> Glycerone phosphate. D-Fructose 1-phosphate <=> Glycerone phosphate + D-Glyceraldehyde (R02568, EC 4.1.2.13). Catalysed by fructose-bisphosphate aldolase, class II: cbbA.
* beta-D-Glucose <=> beta-D-Glucose 6-phosphate. ATP + beta-D-Glucose <=> ADP + beta-D-Glucose 6-phosphate (R01600, EC 2.7.1.2). Catalysed by glucokinase: UNDYM_1077.
* alpha-D-Glucose <=> alpha-D-Glucose 6-phosphate. ATP + alpha-D-Glucose <=> ADP + alpha-D-Glucose 6-phosphate (R01786, EC 2.7.1.2). Catalysed by glucokinase: UNDYM_1077.
* Butanoyl-CoA <=> Crotonoyl-CoA. Butanoyl-CoA + FAD <=> FADH2 + Crotonoyl-CoA (R01175, EC 1.3.8.1). Catalysed by butyryl-CoA dehydrogenase: acads (UNDYM_5382).
* Pyridoxine <=> Pyridoxal. Pyridoxine + NADP+ <=> Pyridoxal + NADPH + H+ (R01708, EC 1.1.1.65). Catalysed by pyridoxine 4-dehydrogenase: ydbC (UNDYM_4266).
* Pyridoxamine <=> Pyridoxal. Pyridoxamine + H2O + Oxygen <=> Pyridoxal + Ammonia + Hydrogen peroxide (R01710, EC 1.4.3.5). Catalysed by pyridoxamine 5'-phosphate oxidase: pdxH (UNDYM_1242).
* Pyridoxine <=> Pyridoxal. Pyridoxine + Oxygen <=> Pyridoxal + Hydrogen peroxide (R01711, EC 1.4.3.5). Catalysed by pyridoxamine 5'-phosphate oxidase: pdxH.
* L-Homoserine <=> O-Phospho-L-homoserine. ATP + L-Homoserine <=> ADP + O-Phospho-L-homoserine (R01771, EC 2.7.1.39). Catalysed by homoserine kinase type II: thrB (UNDYM_0888).
* O-Phospho-L-homoserine <=> L-Threonine. O-Phospho-L-homoserine + H2O <=> L-Threonine + Orthophosphate (R01466, EC 4.2.3.1). Catalysed by threonine synthase: thrC (UNDYM_2702).
* L-Homoserine <=> L-Aspartate 4-semialdehyde. L-Homoserine + NAD+ <=> L-Aspartate 4-semialdehyde + NADH + H+ (R01773, EC 1.1.1.3). Catalysed by homoserine dehydrogenase: hom (UNDYM_2451).
* L-Homoserine <=> L-Aspartate 4-semialdehyde. L-Homoserine + NADP+ <=> L-Aspartate 4-semialdehyde + NADPH + H+ (R01775, EC 1.1.1.3). Catalysed by homoserine dehydrogenase: hom.
* L-Homoserine <=> O-Succinyl-L-homoserine. Succinyl-CoA + L-Homoserine <=> CoA + O-Succinyl-L-homoserine (R01777, EC 2.3.1.46). Catalysed by homoserine O-acetyltransferase/O-succinyltransferase: metX (UNDYM_5275).
* Pectate <=> Digalacturonate. Pectate + H2O <=> Digalacturonate + Pectate (R02360, EC 3.2.1.15). Catalysed by polygalacturonase: UNDYM_0234.
* Pectate <=> 4-(4-Deoxy-alpha-D-gluc-4-enuronosyl)-D-galacturonate. Pectate <=> 4-(4-Deoxy-alpha-D-gluc-4-enuronosyl)-D-galacturonate + Pectate (R02361, EC 4.2.2.2). Catalysed by pectate lyase: pelB (UNDYM_3283).
* L-Rhamnose <=> L-Rhamnulose (R02437, EC 5.3.1.14). Catalysed by L-rhamnose isomerase / sugar isomerase: UNDYM_2665.
* N-Succinyl-LL-2,6-diaminoheptanedioate <=> LL-2,6-Diaminoheptanedioate. N-Succinyl-LL-2,6-diaminoheptanedioate + H2O <=> Succinate + LL-2,6-Diaminoheptanedioate (R02734, EC 3.5.1.18). Catalysed by succinyl-diaminopimelate desuccinylase: dapE (UNDYM_2533).
* LL-2,6-Diaminoheptanedioate <=> meso-2,6-Diaminoheptanedioate (R02735, EC 5.1.1.7). Catalysed by diaminopimelate epimerase: dapF (UNDYM_4150), dapF (UNDYM_5174).
* meso-2,6-Diaminoheptanedioate <=> L-Lysine. meso-2,6-Diaminoheptanedioate <=> L-Lysine + CO2 (R00451, EC 4.1.1.20). Catalysed by diaminopimelate decarboxylase: lysA (UNDYM_0334).
* 3-Hydroxy-3-(4-methylpent-3-en-1-yl)glutaryl-CoA <=> 7-Methyl-3-oxo-6-octenoyl-CoA. 3-Hydroxy-3-(4-methylpent-3-en-1-yl)glutaryl-CoA <=> 7-Methyl-3-oxo-6-octenoyl-CoA + Acetate (R08090, EC 4.1.3.4). Catalysed by hydroxymethylglutaryl-CoA lyase: hmgcL (UNDYM_5354).
* O-Phospho-L-serine <=> 3-Phosphonooxypyruvate. O-Phospho-L-serine + 2-Oxoglutarate <=> 3-Phosphonooxypyruvate + L-Glutamate (R04173, EC 2.6.1.52). Catalysed by phosphoserine aminotransferase: serC (UNDYM_3581).
* 2,3,4,5-Tetrahydrodipicolinate <=> (2S,4S)-4-Hydroxy-2,3,4,5-tetrahydrodipicolinate. 2,3,4,5-Tetrahydrodipicolinate + NAD+ + H2O <=> (2S,4S)-4-Hydroxy-2,3,4,5-tetrahydrodipicolinate + NADH + H+ (R04198, EC 1.17.1.8). Catalysed by 4-hydroxy-tetrahydrodipicolinate reductase: dapB (UNDYM_0874).
* 2,3,4,5-Tetrahydrodipicolinate <=> (2S,4S)-4-Hydroxy-2,3,4,5-tetrahydrodipicolinate. 2,3,4,5-Tetrahydrodipicolinate + NADP+ + H2O <=> (2S,4S)-4-Hydroxy-2,3,4,5-tetrahydrodipicolinate + NADPH + H+ (R04199, EC 1.17.1.8). Catalysed by 4-hydroxy-tetrahydrodipicolinate reductase: dapB.
* 2,3,4,5-Tetrahydrodipicolinate <=> N-Succinyl-2-L-amino-6-oxoheptanedioate. Succinyl-CoA + 2,3,4,5-Tetrahydrodipicolinate + H2O <=> CoA + N-Succinyl-2-L-amino-6-oxoheptanedioate (R04365, EC 2.3.1.117). Catalysed by 2,3,4,5-tetrahydropyridine-2,6-dicarboxylate N-succinyltransferase: dapD (UNDYM_2536).
* N-Succinyl-LL-2,6-diaminoheptanedioate <=> N-Succinyl-2-L-amino-6-oxoheptanedioate. N-Succinyl-LL-2,6-diaminoheptanedioate + 2-Oxoglutarate <=> N-Succinyl-2-L-amino-6-oxoheptanedioate + L-Glutamate (R04475, EC 2.6.1.17). Catalysed by acetylornithine/N-succinyldiaminopimelate aminotransferase: argD (UNDYM_1337).
* Chloroacetic acid <=> Glycolate. Chloroacetic acid + H2O <=> Glycolate + Hydrochloric acid (R05287, EC 3.8.1.2). Catalysed by 2-haloacid dehalogenase: dheII (UNDYM_3228).
* trans-3-Chloro-2-propene-1-ol <=> trans-3-Chloroallyl aldehyde. trans-3-Chloro-2-propene-1-ol + NAD+ <=> trans-3-Chloroallyl aldehyde + NADH + H+ (R05233, EC 1.1.1.1). Catalysed by S-(hydroxymethyl)glutathione dehydrogenase / alcohol dehydrogenase: adhI.
* cis-3-Chloro-2-propene-1-ol <=> cis-3-Chloroallyl aldehyde. cis-3-Chloro-2-propene-1-ol + NAD+ <=> cis-3-Chloroallyl aldehyde + NADH + H+ (R05234, EC 1.1.1.1). Catalysed by S-(hydroxymethyl)glutathione dehydrogenase / alcohol dehydrogenase: adhI.
* 1-Hydroxymethylnaphthalene <=> 1-Naphthaldehyde. 1-Hydroxymethylnaphthalene + NAD+ <=> 1-Naphthaldehyde + NADH + H+ (R06917, EC 1.1.1.1). Catalysed by S-(hydroxymethyl)glutathione dehydrogenase / alcohol dehydrogenase: adhI.
* (2-Naphthyl)methanol <=> 2-Naphthaldehyde. (2-Naphthyl)methanol + NAD+ <=> 2-Naphthaldehyde + NADH + H+ (R06927, EC 1.1.1.1). Catalysed by S-(hydroxymethyl)glutathione dehydrogenase / alcohol dehydrogenase: adhI.
* Trinitrotoluene <=> 4-Hydroxylamino-2,6-dinitrotoluene. Trinitrotoluene + 2 NADPH + 2 H+ <=> 4-Hydroxylamino-2,6-dinitrotoluene + 2 NADP+ + H2O (R08014, EC 1.-.-.-). Catalysed by N-ethylmaleimide reductase: nemA (UNDYM_5791).
* Trinitrotoluene <=> 4-Hydroxylamino-2,6-dinitrotoluene. Trinitrotoluene + 2 NADH + 2 H+ <=> 4-Hydroxylamino-2,6-dinitrotoluene + 2 NAD+ + H2O (R08017, EC 1.-.-.-). Catalysed by N-ethylmaleimide reductase: nemA.
* Trinitrotoluene <=> 2-Hydroxylamino-4,6-dinitrotoluene. Trinitrotoluene + 2 NADH + 2 H+ <=> 2-Hydroxylamino-4,6-dinitrotoluene + 2 NAD+ + H2O (R08042, EC 1.-.-.-). Catalysed by N-ethylmaleimide reductase: nemA.
* 3-Hydroxyaminophenol <=> Aminohydroquinone (R06988, EC 5.4.4.3). Catalysed by 3-(hydroxyamino)phenol mutase: glnA (UNDYM_1923).
* 3-Hydroxyaminophenol <=> 4-Aminocatechol (R09284, EC 5.4.4.3). Catalysed by 3-(hydroxyamino)phenol mutase: glnA.
* Methanesulfonic acid <=> Sulfite. Methanesulfonic acid + Reduced FMN + Oxygen <=> FMN + Sulfite + H2O + Formaldehyde (R10206, EC 1.14.14.34, 1.14.14.5). Catalysed by alkanesulfonate monooxygenase: ssuD (UNDYM_5011).

[Other genes on the map]
* fdx (UNDYM_2723): ferredoxin, 2Fe-2S [K04755]

[Modules complete in this genome]
* Pentose phosphate pathway, non-oxidative phase, fructose-6P => ribose-5P (M00007)
* Entner-Doudoroff pathway, glucose-6P => glyceraldehyde-3P + pyruvate (M00008)
* Assimilatory sulfate reduction, sulfate => H2S (M00176)
* Assimilatory nitrate reduction, nitrate => ammonia (M00531)
* Sulfur oxidation, SOX system, thiosulfate => sulfate (M00595)
* Phosphate acetyltransferase-acetate kinase pathway, acetyl-CoA => acetate (M00579)
* CAM (Crassulacean acid metabolism), dark (M00168)
* Methylcitrate cycle (M00982)
